Transport: carboxyzome in Synechococcus elongatus PCC 7942 = FACHB-805
Subsystem of iJB785 (SophiaSantos/DesignOptimizationMicrobialCommunities), a genome-scale metabolic model of Synechococcus elongatus PCC 7942 = FACHB-805. It holds 7 reactions.
The model file names no subsystems; reactions are grouped by the subsystem or pathway that their identifiers have in BiGG, VMH, KEGG or MetaCyc, so a group may be only a fragment of its pathway.

reaction | equation | compartment | EC | gene rule | PMID
Oxygen transport into the carboxyzome via diffusion | Oxygen [cytosol] → Oxygen [carboxysome] | several | - | - | -
2-phosphoglycolate transport out of the carboxyzome | 2-Phosphoglycolate [carboxysome] → 2-Phosphoglycolate [cytosol] | several | - | - | -
3-phosphoglycerate transport out of the carboxyzome | 3-Phospho-D-glycerate [carboxysome] → 3-Phospho-D-glycerate [cytosol] | several | - | - | -
Bicarbonate transport to carboxyzome | HCO3- [cytosol] → HCO3- [carboxysome] | several | - | - | -
H2O transport into CAX (diffusion) | H2O [cytosol] ⇌ H2O [carboxysome] | several | - | - | -
Ribulose-1,5-bisphosphatase transport into the carboxyzome | D-Ribulose 1,5-bisphosphate [cytosol] → D-Ribulose 1,5-bisphosphate [carboxysome] | several | - | - | -
Proton transport to carboxysome via diffusion | H+ [cytosol] ⇌ H+ [carboxysome] | several | - | - | -